Fatty acid elongation in an organism or community that the file does not name
Subsystem of GFM_TBepimetabat2973_SEED_model (celawson87/reverseEcology), a genome-scale metabolic model of an organism or community that the file does not name. It holds 18 reactions and 6 genes.
The model file names no subsystems; reactions are grouped by the subsystem or pathway that their identifiers have in BiGG, VMH, KEGG or MetaCyc, so a group may be only a fragment of its pathway.

1. (S)-3-Hydroxytetradecanoyl-CoA hydro-lyase, EC 4.2.1.74
   (S)-3-Hydroxytetradecanoyl-CoA <-> H2O + (2E)-Tetradecenoyl-CoA  (cytosol_0)
   Genes: kb|g.236053.CDS.298 or kb|g.236053.CDS.14

2. Lauroyl-CoA:acetyl-CoA C-acyltransferase, EC 2.3.1.16
   Lauroyl-CoA + Acetyl-CoA <-> CoA + 3-Oxotetradecanoyl-CoA  (cytosol_0)
   Genes: kb|g.236053.CDS.317 or kb|g.236053.CDS.1023 or kb|g.236053.CDS.794

3. (S)-3-Hydroxytetradecanoyl-CoA:NAD+ oxidoreductase, EC 1.1.1.35
   NAD + (S)-3-Hydroxytetradecanoyl-CoA <-> H+ + NADH + 3-Oxotetradecanoyl-CoA  (cytosol_0)
   Genes: unknown gene and kb|g.236053.CDS.302

4. (S)-Hydroxydecanoyl-CoA:NAD+ oxidoreductase, EC 1.1.1.35
   (S)-Hydroxydecanoyl-CoA + NAD <-> H+ + NADH + 3-Oxodecanoyl-CoA  (cytosol_0)
   Genes: unknown gene and kb|g.236053.CDS.302

5. Octanoyl-CoA:acetyl-CoA C-acyltransferase, EC 2.3.1.16
   Octanoyl-CoA + Acetyl-CoA <-> 3-Oxodecanoyl-CoA + CoA  (cytosol_0)
   Genes: kb|g.236053.CDS.317 or kb|g.236053.CDS.1023 or kb|g.236053.CDS.794

6. (S)-Hydroxydecanoyl-CoA hydro-lyase, EC 4.2.1.74
   (S)-Hydroxydecanoyl-CoA <-> H2O + (2E)-Decenoyl-CoA  (cytosol_0)
   Genes: kb|g.236053.CDS.298 or kb|g.236053.CDS.14

7. (S)-3-Hydroxydodecanoyl-CoA hydro-lyase, EC 4.2.1.74
   (S)-3-Hydroxydodecanoyl-CoA <-> (2E)-Dodecenoyl-CoA + H2O  (cytosol_0)
   Genes: kb|g.236053.CDS.298 or kb|g.236053.CDS.14

8. Hexanoyl-CoA:acetyl-CoA C-acyltransferase, EC 2.3.1.16
   Hexanoyl-CoA + Acetyl-CoA <-> 3-Oxooctanoyl-CoA + CoA  (cytosol_0)
   Genes: kb|g.236053.CDS.317 or kb|g.236053.CDS.1023 or kb|g.236053.CDS.794

9. (S)-Hydroxyoctanoyl-CoA:NAD+ oxidoreductase, EC 1.1.1.35
   (S)-Hydroxyoctanoyl-CoA + NAD <-> H+ + NADH + 3-Oxooctanoyl-CoA  (cytosol_0)
   Genes: unknown gene and kb|g.236053.CDS.302

10. (S)-3-Hydroxyhexadecanoyl-CoA:NAD+ oxidoreductase, EC 1.1.1.35
   NAD + (S)-3-Hydroxyhexadecanoyl-CoA <-> H+ + 3-Oxopalmitoyl-CoA + NADH  (cytosol_0)
   Genes: unknown gene and kb|g.236053.CDS.302

11. myristoyl-CoA:acetylCoA C-myristoyltransferase, EC 2.3.1.16
   Myristoyl-CoA + Acetyl-CoA <-> 3-Oxopalmitoyl-CoA + CoA  (cytosol_0)
   Genes: kb|g.236053.CDS.317 or kb|g.236053.CDS.1023 or kb|g.236053.CDS.794

12. (S)-3-Hydroxydodecanoyl-CoA:NAD+ oxidoreductase, EC 1.1.1.35
   (S)-3-Hydroxydodecanoyl-CoA + NAD <-> H+ + NADH + 3-Oxododecanoyl-CoA  (cytosol_0)
   Genes: unknown gene and kb|g.236053.CDS.302

13. Decanoyl-CoA:acetyl-CoA C-acyltransferase, EC 2.3.1.16
   Decanoyl-CoA + Acetyl-CoA <-> 3-Oxododecanoyl-CoA + CoA  (cytosol_0)
   Genes: kb|g.236053.CDS.317 or kb|g.236053.CDS.1023 or kb|g.236053.CDS.794

14. (S)-Hydroxyhexanoyl-CoA hydro-lyase, EC 4.2.1.74
   (S)-Hydroxyhexanoyl-CoA <-> H2O + (2E)-Hexenoyl-CoA  (cytosol_0)
   Genes: kb|g.236053.CDS.298 or kb|g.236053.CDS.14

15. Acetyl-CoA:acetyl-CoA C-acetyltransferase, EC 2.3.1.16
   Butyryl-CoA + Acetyl-CoA <-> CoA + 3-Oxohexanoyl-CoA  (cytosol_0)
   Genes: (kb|g.236053.CDS.317 or kb|g.236053.CDS.1023 or kb|g.236053.CDS.794) or (kb|g.236053.CDS.317 or kb|g.236053.CDS.1023 or kb|g.236053.CDS.794)

16. (S)-Hydroxyhexanoyl-CoA:NAD+ oxidoreductase, EC 1.1.1.35
   NAD + (S)-Hydroxyhexanoyl-CoA <-> H+ + NADH + 3-Oxohexanoyl-CoA  (cytosol_0)
   Genes: unknown gene and kb|g.236053.CDS.302

17. (S)-3-Hydroxyhexadecanoyl-CoA hydro-lyase, EC 4.2.1.74
   (S)-3-Hydroxyhexadecanoyl-CoA <-> (2E)-Hexadecenoyl-CoA + H2O  (cytosol_0)
   Genes: kb|g.236053.CDS.298 or kb|g.236053.CDS.14

18. (S)-Hydroxyoctanoyl-CoA hydro-lyase, EC 4.2.1.74
   (S)-Hydroxyoctanoyl-CoA <-> H2O + (2E)-Octenoyl-CoA  (cytosol_0)
   Genes: kb|g.236053.CDS.298 or kb|g.236053.CDS.14